De novo biosynthesis of pyrimidine deoxyribonucleotides in Arabidopsis thaliana
Subsystem of ArabidopsisJuvenileLeafModel (emilpaulitz/PCM), a genome-scale metabolic model of Arabidopsis thaliana. It holds 12 reactions.

1. RXN0-724
   UTP + 2 H+ + reduced flavodoxin <=> dUTP + an oxidized flavodoxin + H2O  (Golgi_appratus)

2. RXN0-723
   2 H+ + CTP + reduced flavodoxin <=> dCTP + an oxidized flavodoxin + H2O  (Golgi_appratus)

3. RXN0-723
   reduced flavodoxin + 2 H+ + CTP <=> dCTP + H2O + an oxidized flavodoxin  (mitochondrion)

4. RXN0-723
   reduced flavodoxin + 2 H+ + CTP <=> H2O + an oxidized flavodoxin + dCTP  (cytoplasm)

5. RXN0-723
   CTP + 2 H+ + reduced flavodoxin <=> H2O + an oxidized flavodoxin + dCTP  (plastid)

6. RXN0-723
   reduced flavodoxin + CTP + 2 H+ <=> H2O + an oxidized flavodoxin + dCTP  (vacuole)

7. RXN0-722, EC 1.17.4.-
   UDP + reduced NrdH glutaredoxin-like protein + 2 H+ <=> an oxidized NrdH glutaredoxin-like protein + H2O + dUDP  (mitochondrion)

8. RIBONUCLEOSIDE-DIP-REDUCTII-RXN, EC 1.17.4.-
   an oxidized NrdH glutaredoxin-like protein + 2 H+ + CDP <=> dCDP + reduced NrdH glutaredoxin-like protein + H2O  (mitochondrion)

9. RXN0-722, EC 1.17.4.-
   UDP + 2 H+ + reduced NrdH glutaredoxin-like protein <=> H2O + an oxidized NrdH glutaredoxin-like protein + dUDP  (vacuole)

10. RIBONUCLEOSIDE-DIP-REDUCTII-RXN, EC 1.17.4.-
   an oxidized NrdH glutaredoxin-like protein + CDP + 2 H+ <=> H2O + dCDP + reduced NrdH glutaredoxin-like protein  (vacuole)

11. RXN0-722, EC 1.17.4.-
   UDP + 2 H+ + reduced NrdH glutaredoxin-like protein <=> H2O + an oxidized NrdH glutaredoxin-like protein + dUDP  (plastid)

12. RIBONUCLEOSIDE-DIP-REDUCTII-RXN, EC 1.17.4.-
   2 H+ + CDP + an oxidized NrdH glutaredoxin-like protein <=> H2O + reduced NrdH glutaredoxin-like protein + dCDP  (plastid)